Metabolic pathways - Staphylococcus aureus subsp. aureus USA300_TCH1516 (CA-MRSA) (part 4 of 6)
KEGG pathway sax01100
Organism: Staphylococcus aureus subsp. aureus USA300_TCH1516 (CA-MRSA) (Prokaryotes > Bacteria > Bacilli > Staphylococcus)
Projected from a reference pathway through KEGG orthologs, so not all of it need apply to this organism.

Cysteine biosynthesis, methionine => cysteine (module M00609, partly present):
(6) L-Cystathionine <=> L-Cysteine. Reaction R01001. No gene is listed for this step.

UDP-L-FucNAc biosynthesis, UDP-GlcNAc => UDP-L-FucNAc (module M00923, partly present):
(1) UDP-N-acetyl-alpha-D-glucosamine <=> UDP-2-acetamido-2,6-dideoxy-beta-L-arabino-hexos-4-ulose. UDP-N-acetyl-alpha-D-glucosamine <=> UDP-2-acetamido-2,6-dideoxy-beta-L-arabino-hexos-4-ulose + H2O (R09697, EC 4.2.1.115). Catalysed by UDP-N-acetylglucosamine 4,6-dehydratase: cap5E (USA300HOU_0167).
(2) UDP-2-acetamido-2,6-dideoxy-beta-L-arabino-hexos-4-ulose <=> UDP-2-acetamido-2,6-dideoxy-beta-L-lyxo-4-hexulose (R12553, EC 1.1.1.367). Catalysed by UDP-2-acetamido-2,6-beta-L-arabino-hexul-4-ose reductase: cap5F (USA300HOU_0168).
(3) UDP-2-acetamido-2,6-dideoxy-beta-L-lyxo-4-hexulose <=> UDP-2-acetamido-2,6-dideoxy-beta-L-talose. UDP-2-acetamido-2,6-dideoxy-beta-L-lyxo-4-hexulose + NADPH + H+ <=> UDP-2-acetamido-2,6-dideoxy-beta-L-talose + NADP+ (R12552, EC 1.1.1.367). Catalysed by UDP-2-acetamido-2,6-beta-L-arabino-hexul-4-ose reductase: cap5F.
(4) UDP-2-acetamido-2,6-dideoxy-beta-L-talose <=> UDP-N-acetyl-beta-L-fucosamine. Reaction R10676. No gene is listed for this step.

Acylglycerol degradation (module M00098, partly present):
(1) Triacylglycerol <=> 1,2-Diacyl-sn-glycerol. Triacylglycerol + H2O <=> 1,2-Diacyl-sn-glycerol + Fatty acid (R02250, EC 3.1.1.3). Catalysed by triacylglycerol lipase: lip1 (USA300HOU_0340), lip (USA300HOU_2671).
(2) 1,2-Diacyl-sn-glycerol <=> 1-Acylglycerol. 1,2-Diacyl-sn-glycerol + H2O <=> 1-Acylglycerol + Fatty acid (R02687, EC 3.1.1.3). Catalysed by triacylglycerol lipase: lip1, lip.
(3) 1-Acylglycerol <=> Glycerol. Reaction R01351. No gene is listed for this step.

Galactose degradation, Leloir pathway, galactose => alpha-D-glucose-1P (module M00632, partly present):
(1) D-Galactose <=> alpha-D-Galactose (R10619, EC 5.1.3.3). Catalysed by aldose 1-epimerase: USA300HOU_2319.
(2) alpha-D-Galactose <=> alpha-D-Galactose 1-phosphate. Reaction R01092. No gene is listed for this step.
(3) alpha-D-Galactose 1-phosphate + UDP-glucose <=> UDP-alpha-D-galactose + D-Glucose 1-phosphate. Reaction R00955. No gene is listed for this step.
(4) UDP-alpha-D-galactose <=> UDP-glucose. UDP-glucose <=> UDP-alpha-D-galactose (R00291, EC 5.1.3.2). Catalysed by UDP-glucose 4-epimerase: galE (USA300HOU_0140).

Further reactions:
  (S)-3-Hydroxyhexadecanoyl-CoA <=> 3-Oxopalmitoyl-CoA. (S)-3-Hydroxyhexadecanoyl-CoA + NAD+ <=> 3-Oxopalmitoyl-CoA + NADH + H+ (R04737, EC 1.1.1.35). Catalysed by 3-hydroxyacyl-CoA dehydrogenase: USA300HOU_0241.
  3-Oxopalmitoyl-CoA <=> Tetradecanoyl-CoA + Acetyl-CoA. Tetradecanoyl-CoA + Acetyl-CoA <=> CoA + 3-Oxopalmitoyl-CoA (R03991, EC 2.3.1.16). Catalysed by acetyl-CoA acyltransferase: USA300HOU_0240.
  (S)-3-Hydroxytetradecanoyl-CoA <=> 3-Oxotetradecanoyl-CoA. (S)-3-Hydroxytetradecanoyl-CoA + NAD+ <=> 3-Oxotetradecanoyl-CoA + NADH (R04739, EC 1.1.1.35). Catalysed by 3-hydroxyacyl-CoA dehydrogenase: USA300HOU_0241.
  3-Oxotetradecanoyl-CoA <=> Lauroyl-CoA + Acetyl-CoA. Lauroyl-CoA + Acetyl-CoA <=> CoA + 3-Oxotetradecanoyl-CoA (R03858, EC 2.3.1.16). Catalysed by acetyl-CoA acyltransferase: USA300HOU_0240.
  (S)-3-Hydroxydodecanoyl-CoA <=> 3-Oxododecanoyl-CoA. (S)-3-Hydroxydodecanoyl-CoA + NAD+ <=> 3-Oxododecanoyl-CoA + NADH + H+ (R04741, EC 1.1.1.35). Catalysed by 3-hydroxyacyl-CoA dehydrogenase: USA300HOU_0241.
  3-Oxododecanoyl-CoA <=> Decanoyl-CoA + Acetyl-CoA. Decanoyl-CoA + Acetyl-CoA <=> CoA + 3-Oxododecanoyl-CoA (R04742, EC 2.3.1.16). Catalysed by acetyl-CoA acyltransferase: USA300HOU_0240.
  (S)-Hydroxydecanoyl-CoA <=> 3-Oxodecanoyl-CoA. (S)-Hydroxydecanoyl-CoA + NAD+ <=> 3-Oxodecanoyl-CoA + NADH + H+ (R04743, EC 1.1.1.35). Catalysed by 3-hydroxyacyl-CoA dehydrogenase: USA300HOU_0241.
  3-Oxodecanoyl-CoA <=> Octanoyl-CoA + Acetyl-CoA. Octanoyl-CoA + Acetyl-CoA <=> CoA + 3-Oxodecanoyl-CoA (R03778, EC 2.3.1.16). Catalysed by acetyl-CoA acyltransferase: USA300HOU_0240.
  (S)-3-Hydroxyoctanoyl-CoA <=> 3-Oxooctanoyl-CoA. (S)-3-Hydroxyoctanoyl-CoA + NAD+ <=> 3-Oxooctanoyl-CoA + NADH + H+ (R04745, EC 1.1.1.35). Catalysed by 3-hydroxyacyl-CoA dehydrogenase: USA300HOU_0241.
  3-Oxooctanoyl-CoA <=> Hexanoyl-CoA + Acetyl-CoA. Hexanoyl-CoA + Acetyl-CoA <=> CoA + 3-Oxooctanoyl-CoA (R04747, EC 2.3.1.16). Catalysed by acetyl-CoA acyltransferase: USA300HOU_0240.
  (S)-Hydroxyhexanoyl-CoA <=> 3-Oxohexanoyl-CoA. (S)-Hydroxyhexanoyl-CoA + NAD+ <=> 3-Oxohexanoyl-CoA + NADH + H+ (R04748, EC 1.1.1.35). Catalysed by 3-hydroxyacyl-CoA dehydrogenase: USA300HOU_0241.
  3-Oxohexanoyl-CoA <=> Butanoyl-CoA + Acetyl-CoA. Acetyl-CoA + Butanoyl-CoA <=> CoA + 3-Oxohexanoyl-CoA (R01177, EC 2.3.1.16, 2.3.1.9). Catalysed by acetyl-CoA C-acetyltransferase: USA300HOU_0375, vraB; acetyl-CoA acyltransferase: USA300HOU_0240.
  (S)-3-Hydroxybutanoyl-CoA <=> Acetoacetyl-CoA. (S)-3-Hydroxybutanoyl-CoA + NAD+ <=> Acetoacetyl-CoA + NADH + H+ (R01975, EC 1.1.1.35). Catalysed by 3-hydroxyacyl-CoA dehydrogenase: USA300HOU_0241.
  Propenoyl-CoA <=> Propanoyl-CoA. Propanoyl-CoA + NADP+ <=> Propenoyl-CoA + NADPH + H+ (R00919, EC 1.3.1.-). Catalysed by acrylyl-CoA reductase (NADPH): USA300HOU_2353.
  Catechol <=> 2-Hydroxymuconate semialdehyde. Catechol + Oxygen <=> 2-Hydroxymuconate semialdehyde (R00816, EC 1.13.11.2). Catalysed by catechol 2,3-dioxygenase: USA300HOU_1131, USA300HOU_2511.
  2-Hydroxymuconate <=> gamma-Oxalocrotonate (R03966, EC 5.3.2.6). Catalysed by 4-oxalocrotonate tautomerase: USA300HOU_1298.
  Acetaldehyde <=> Acetyl-CoA. Acetaldehyde + CoA + NAD+ <=> Acetyl-CoA + NADH + H+ (R00228, EC 1.2.1.10). Catalysed by acetaldehyde dehydrogenase / alcohol dehydrogenase: USA300HOU_0162.
  4-Methylcatechol <=> 2-Hydroxy-5-methyl-cis,cis-muconic semialdehyde. 4-Methylcatechol + Oxygen <=> 2-Hydroxy-5-methyl-cis,cis-muconic semialdehyde (R05295, EC 1.13.11.2). Catalysed by catechol 2,3-dioxygenase: USA300HOU_1131, USA300HOU_2511.
  2-Hydroxy-5-methyl-cis,cis-muconate <=> 2-Oxo-5-methyl-cis-muconate (R05389, EC 5.3.2.6). Catalysed by 4-oxalocrotonate tautomerase: USA300HOU_1298.
  3-Oxo-OPC8-CoA <=> OPC6-CoA. OPC6-CoA + Acetyl-CoA <=> CoA + 3-Oxo-OPC8-CoA (R07891, EC 2.3.1.16). Catalysed by acetyl-CoA acyltransferase: USA300HOU_0240.
  3-Oxo-OPC6-CoA <=> OPC4-CoA. OPC4-CoA + Acetyl-CoA <=> CoA + 3-Oxo-OPC6-CoA (R07895, EC 2.3.1.16). Catalysed by acetyl-CoA acyltransferase: USA300HOU_0240.
  3-Oxo-OPC4-CoA <=> (+)-7-Isojasmonic acid CoA. (+)-7-Isojasmonic acid CoA + Acetyl-CoA <=> CoA + 3-Oxo-OPC4-CoA (R07899, EC 2.3.1.16). Catalysed by acetyl-CoA acyltransferase: USA300HOU_0240.
  Pyruvate <=> Oxaloacetate. ATP + Pyruvate + HCO3- <=> ADP + Orthophosphate + Oxaloacetate (R00344, EC 6.4.1.1). Catalysed by pyruvate carboxylase: pycA (USA300HOU_1052).
  2-Oxoglutarate <=> L-Glutamate. L-Glutamate + NADP+ + H2O <=> 2-Oxoglutarate + Ammonia + NADPH + H+ (R00248, EC 1.4.1.13). Catalysed by glutamate synthase (NADPH) large chain: gltB1 (USA300HOU_0472); glutamate synthase (NADPH) small chain: gltD (USA300HOU_0473).
  D-Erythrose 4-phosphate + Glycerone phosphate <=> Sedoheptulose 1,7-bisphosphate. Sedoheptulose 1,7-bisphosphate <=> Glycerone phosphate + D-Erythrose 4-phosphate (R01829, EC 4.1.2.13). Catalysed by fructose-bisphosphate aldolase, class I: fdaB; fructose-bisphosphate aldolase, class II: fbaA.
  5'-Methylthioadenosine <=> 5-Methylthio-D-ribose. 5'-Methylthioadenosine + H2O <=> Adenine + 5-Methylthio-D-ribose (R01401, EC 3.2.2.9). Catalysed by adenosylhomocysteine nucleosidase: mtnN_pfs.
  CTP + D-Ribitol 5-phosphate <=> CDP-ribitol. CTP + D-Ribitol 5-phosphate <=> Diphosphate + CDP-ribitol (R02921, EC 2.7.7.40). Catalysed by D-ribitol-5-phosphate cytidylyltransferase: ispD2 (USA300HOU_0262), USA300HOU_0266.
  Glutaryl-CoA <=> Crotonoyl-CoA. Glutaryl-CoA + Electron-transferring flavoprotein <=> Crotonoyl-CoA + Reduced electron-transferring flavoprotein + CO2 (R02488, EC 1.3.8.6). Catalysed by glutaryl-CoA dehydrogenase: USA300HOU_0242.
  Hydroxypyruvate <=> D-Glycerate. D-Glycerate + NAD+ <=> Hydroxypyruvate + NADH + H+ (R01388, EC 1.1.1.26). Catalysed by glyoxylate reductase: USA300HOU_0890.
  D-Glycerate <=> 2-Phospho-D-glycerate. D-Glycerate + ATP <=> 2-Phospho-D-glycerate + ADP (R08572, EC 2.7.1.165). Catalysed by glycerate 2-kinase: USA300HOU_0769, glxK (USA300HOU_2418).
  2-Phosphoglycolate <=> Glycolate. 2-Phosphoglycolate + H2O <=> Glycolate + Orthophosphate (R01334, EC 3.1.3.18). Catalysed by phosphoglycolate phosphatase: USA300HOU_0549, USA300HOU_0566.
  Uridine <=> alpha-D-Ribose 1-phosphate. Uridine + Orthophosphate <=> Uracil + alpha-D-Ribose 1-phosphate (R01876, EC 2.4.2.2). Catalysed by pyrimidine-nucleoside phosphorylase: pdp (USA300HOU_2125).
  Guanosine <=> alpha-D-Ribose 1-phosphate. Guanosine + Orthophosphate <=> Guanine + alpha-D-Ribose 1-phosphate (R02147, EC 2.4.2.1). Catalysed by purine-nucleoside phosphorylase: deoD1 (USA300HOU_0148), deoD2 (USA300HOU_2127).
  Adenylyl-[sulfur-carrier protein] <=> Thiocarboxy-[sulfur-carrier protein]. [Enzyme]-S-sulfanylcysteine + Adenylyl-[sulfur-carrier protein] + Reduced acceptor <=> AMP + Thiocarboxy-[sulfur-carrier protein] + [Enzyme]-cysteine + Acceptor (R07461, EC 2.8.1.4). Catalysed by tRNA uracil 4-sulfurtransferase: thiI (USA300HOU_1702).
  2-Methoxy-6-all-trans-polyprenyl-1,4-benzoquinol <=> 5-Methoxy-2-methyl-3-(all-trans-polyprenyl)benzene-1,4-diol. S-Adenosyl-L-methionine + 2-Methoxy-6-all-trans-polyprenyl-1,4-benzoquinol <=> S-Adenosyl-L-homocysteine + 5-Methoxy-2-methyl-3-(all-trans-polyprenyl)benzene-1,4-diol (R09737, EC 2.1.1.201). Catalysed by demethylmenaquinone methyltransferase / 2-methoxy-6-polyprenyl-1,4-benzoquinol methylase: USA300HOU_1408.
  Xylitol <=> D-Xylulose. Xylitol + NAD+ <=> D-Xylulose + NADH + H+ (R01896, EC 1.1.1.14). Catalysed by L-iditol 2-dehydrogenase: gutB (USA300HOU_0259), USA300HOU_0261.
  N-Succinyl-LL-2,6-diaminoheptanedioate <=> LL-2,6-Diaminoheptanedioate. N-Succinyl-LL-2,6-diaminoheptanedioate + H2O <=> Succinate + LL-2,6-Diaminoheptanedioate (R02734, EC 3.5.1.18). Catalysed by succinyl-diaminopimelate desuccinylase: USA300HOU_1742, USA300HOU_2014.
  3-Oxoadipyl-CoA <=> Succinyl-CoA. Succinyl-CoA + Acetyl-CoA <=> CoA + 3-Oxoadipyl-CoA (R00829, EC 2.3.1.16). Catalysed by acetyl-CoA acyltransferase: USA300HOU_0240.
  Nicotinate D-ribonucleotide <=> Deamino-NAD+. ATP + Nicotinate D-ribonucleotide <=> Diphosphate + Deamino-NAD+ (R03005, EC 2.7.7.18). Catalysed by nicotinate-nucleotide adenylyltransferase: nadD (USA300HOU_1595).
  Deamino-NAD+ <=> NAD+. ATP + Deamino-NAD+ + Ammonia <=> AMP + Diphosphate + NAD+ (R00189, EC 6.3.1.5). Catalysed by NAD+ synthase: nadE (USA300HOU_1914).
  L-Leucine <=> 4-Methyl-2-oxopentanoate. L-Leucine + 2-Oxoglutarate <=> 4-Methyl-2-oxopentanoate + L-Glutamate (R01090, EC 2.6.1.42). Catalysed by branched-chain amino acid aminotransferase: ilvE.
  4-Methyl-2-oxopentanoate + Thiamin diphosphate <=> 3-Methyl-1-hydroxybutyl-ThPP + CO2 (R07601, EC 1.2.4.4). Catalysed by 2-oxoisovalerate dehydrogenase E1 component subunit alpha: odpA (USA300HOU_1519); 2-oxoisovalerate dehydrogenase E1 component subunit beta: USA300HOU_1518.
  3-Methyl-1-hydroxybutyl-ThPP + Enzyme N6-(lipoyl)lysine <=> [Dihydrolipoyllysine-residue (2-methylpropanoyl)transferase] S-(3-methylbutanoyl)dihydrolipoyllysine + Thiamin diphosphate (R07602, EC 1.2.4.4). Catalysed by 2-oxoisovalerate dehydrogenase E1 component subunit alpha: odpA; 2-oxoisovalerate dehydrogenase E1 component subunit beta: USA300HOU_1518.
  [Dihydrolipoyllysine-residue (2-methylpropanoyl)transferase] S-(3-methylbutanoyl)dihydrolipoyllysine <=> 3-Methylbutanoyl-CoA + Enzyme N6-(dihydrolipoyl)lysine. 3-Methylbutanoyl-CoA + Enzyme N6-(dihydrolipoyl)lysine <=> CoA + [Dihydrolipoyllysine-residue (2-methylpropanoyl)transferase] S-(3-methylbutanoyl)dihydrolipoyllysine (R04097, EC 2.3.1.168). Catalysed by 2-oxoisovalerate dehydrogenase E2 component (dihydrolipoyl transacylase): bmfBB (USA300HOU_1517).
  D-Fructose 6-phosphate <=> D-Mannose 6-phosphate. D-Mannose 6-phosphate <=> D-Fructose 6-phosphate (R00772, EC 5.3.1.8). Catalysed by mannose-6-phosphate isomerase: manA1 (USA300HOU_2132), manA2 (USA300HOU_2642).
  Anthraniloyl-CoA <=> 2-Methylquinolin-4-ol. Anthraniloyl-CoA + 2 Malonyl-CoA <=> 2-Methylquinolin-4-ol + 3 CO2 + 3 CoA (R12049, EC 2.3.1.-). Catalysed by acyl carrier protein: hmrB (USA300HOU_1169).
  Indoleglycerol phosphate <=> Indole. Indoleglycerol phosphate <=> Indole + D-Glyceraldehyde 3-phosphate (R02340, EC 4.2.1.20). Catalysed by tryptophan synthase alpha chain: trpA; tryptophan synthase beta chain: trpB.
  Acetate <=> Acetyl-CoA. ATP + Acetate + CoA <=> AMP + Diphosphate + Acetyl-CoA (R00235, EC 6.2.1.1). Catalysed by acetyl-CoA synthetase: acsA1 (USA300HOU_1722), acsA2 (USA300HOU_2602).
  5,10-Methylenetetrahydrofolate <=> 5-Methyltetrahydrofolate. 5-Methyltetrahydrofolate + NAD+ <=> 5,10-Methylenetetrahydrofolate + NADH + H+ (R07168, EC 1.5.1.54). Catalysed by methionine synthase / methylenetetrahydrofolate reductase (NADH): USA300HOU_0378.
  Inosine <=> Hypoxanthine. Inosine + Orthophosphate <=> Hypoxanthine + alpha-D-Ribose 1-phosphate (R01863, EC 2.4.2.1). Catalysed by purine-nucleoside phosphorylase: deoD1, deoD2.
  Thiamin monophosphate <=> Thiamine. Thiamin monophosphate + H2O <=> Thiamine + Orthophosphate (R02135, EC 3.1.3.1, 3.1.3.100). Catalysed by alkaline phosphatase: USA300HOU_2626; ribosome biogenesis GTPase / thiamine phosphate phosphatase: engC (USA300HOU_1158).
  Thiamine <=> Thiamin diphosphate. ATP + Thiamine <=> AMP + Thiamin diphosphate (R00619, EC 2.7.6.2). Catalysed by thiamine pyrophosphokinase: yloS (USA300HOU_1160).
  2-trans,6-trans-Farnesal <=> Farnesoic acid. 2-trans,6-trans-Farnesal + NAD+ + H2O <=> Farnesoic acid + NADH + H+ (R08146, EC 1.2.1.3). Catalysed by aldehyde dehydrogenase (NAD+): aldH2 (USA300HOU_0181), aldA (USA300HOU_2110).
  L-Threonine <=> 2-Oxobutanoate. L-Threonine <=> 2-Oxobutanoate + Ammonia (R00996, EC 4.3.1.19). Catalysed by threonine dehydratase: ilvA1 (USA300HOU_1375), ilvA2 (USA300HOU_2056).
  Pimelate <=> Pimeloyl-CoA. ATP + Pimelate + CoA <=> AMP + Diphosphate + Pimeloyl-CoA (R03209, EC 6.2.1.14). Catalysed by 6-carboxyhexanoate--CoA ligase: bioW (USA300HOU_2407).
  7,8-Dihydroneopterin 3'-triphosphate <=> 6-Pyruvoyltetrahydropterin. 7,8-Dihydroneopterin 3'-triphosphate <=> 6-Pyruvoyltetrahydropterin + Triphosphate (R04286, EC 4.2.3.12). Catalysed by 6-pyruvoyltetrahydropterin/6-carboxytetrahydropterin synthase: USA300HOU_0734.
  Ammonia <=> L-Glutamine. ATP + L-Glutamate + Ammonia <=> ADP + Orthophosphate + L-Glutamine (R00253, EC 6.3.1.2). Catalysed by glutamine synthetase: glnA (USA300HOU_1240).
  L-Arginine <=> L-Ornithine + Urea. L-Arginine + H2O <=> L-Ornithine + Urea (R00551, EC 3.5.3.1). Catalysed by arginase: arg (USA300HOU_2154).
  O-Phospho-L-homoserine <=> L-Threonine. O-Phospho-L-homoserine + H2O <=> L-Threonine + Orthophosphate (R01466, EC 4.2.3.1). Catalysed by threonine synthase: thrC (USA300HOU_1274).
  Ascorbate <=> L-Ascorbate 6-phosphate. Protein N(pi)-phospho-L-histidine + Ascorbate <=> Protein histidine + L-Ascorbate 6-phosphate (R07671, EC 2.7.1.194). Catalysed by ascorbate PTS system EIIA or EIIAB component: USA300HOU_0352; ascorbate PTS system EIIB component: USA300HOU_0351; ascorbate PTS system EIIC component: USA300HOU_0350.
  L-Serine <=> Pyruvate. L-Serine <=> Pyruvate + Ammonia (R00220, EC 4.3.1.17, 4.3.1.19). Catalysed by L-serine dehydratase: sdhA2 (USA300HOU_2521), sdhB2 (USA300HOU_2522); threonine dehydratase: ilvA1, ilvA2.
  3-Aminopropanal <=> beta-Alanine. 3-Aminopropanal + NAD+ + H2O <=> beta-Alanine + NADH + H+ (R00904, EC 1.2.1.3). Catalysed by aldehyde dehydrogenase (NAD+): aldH2, aldA.
  8-Amino-7-(carboxyamino)nonanoate <=> Dethiobiotin. 8-Amino-7-(carboxyamino)nonanoate + ATP <=> Dethiobiotin + ADP + Orthophosphate (R12934, EC 6.3.3.3). Catalysed by dethiobiotin synthetase: bioD.
  Decaprenol phosphate + UDP-N-acetyl-D-glucosamine <=> GlcNAc-pyrophosphoryldecaprenol. UDP-N-acetyl-D-glucosamine + Decaprenol phosphate <=> UMP + GlcNAc-pyrophosphoryldecaprenol (R12075, EC 2.7.8.35). Catalysed by UDP-GlcNAc:undecaprenyl-phosphate/decaprenyl-phosphate GlcNAc-1-phosphate transferase: USA300HOU_0774.
  1D-myo-Inositol 3-phosphate <=> myo-Inositol. 1D-myo-Inositol 3-phosphate + H2O <=> myo-Inositol + Orthophosphate (R01187, EC 3.1.3.25). Catalysed by myo-inositol-1(or 4)-monophosphatase: suhB (USA300HOU_2293).
  N4-Acetylaminobutanal <=> 4-Acetamidobutanoate. N4-Acetylaminobutanal + NAD+ + H2O <=> 4-Acetamidobutanoate + NADH + H+ (R05050, EC 1.2.1.3). Catalysed by aldehyde dehydrogenase (NAD+): aldH2, aldA.
  Sulfite <=> Hydrogen sulfide. Hydrogen sulfide + 3 NADP+ + 3 H2O <=> Sulfite + 3 NADPH + 3 H+ (R00858, EC 1.8.1.2). Catalysed by sulfite reductase (NADPH) flavoprotein alpha-component: cysJ (USA300HOU_2618).
  [Lipoyl-carrier protein E2]-N6-octanoyl-L-lysine <=> Enzyme N6-(dihydrolipoyl)lysine. [Lipoyl-carrier protein E2]-N6-octanoyl-L-lysine + [Fe-S] cluster scaffold protein carrying a [4Fe-4S]2+ cluster + 2 S-Adenosyl-L-methionine + 2 Reduced [2Fe-2S] ferredoxin + 8 H+ <=> Enzyme N6-(dihydrolipoyl)lysine + [Fe-S] cluster scaffold protein + 2 Hydrogen sulfide + 4 Fe2+ + 2 L-Methionine + 2 5'-Deoxyadenosine + 2 Oxidized [2Fe-2S] ferredoxin (R12423, EC 2.8.1.8). Catalysed by lipoyl synthase: lipA.
  2,5-Dioxopentanoate <=> 2-Oxoglutarate. 2,5-Dioxopentanoate + NADP+ + H2O <=> 2-Oxoglutarate + NADPH + H+ (R00264, EC 1.2.1.3). Catalysed by aldehyde dehydrogenase (NAD+): aldH2, aldA.
  3-Phospho-D-glycerate <=> 3-Phosphonooxypyruvate. 3-Phospho-D-glycerate + NAD+ <=> 3-Phosphonooxypyruvate + NADH + H+ (R01513, EC 1.1.1.95). Catalysed by D-3-phosphoglycerate dehydrogenase / 2-oxoglutarate reductase: serA (USA300HOU_1712).
  4-Aminobutanoate <=> Succinate semialdehyde. 4-Aminobutanoate + 2-Oxoglutarate <=> Succinate semialdehyde + L-Glutamate (R01648, EC 2.6.1.19). Catalysed by 4-aminobutyrate aminotransferase: USA300HOU_2596.
  Phosphatidate <=> CDP-diacylglycerol. CTP + Phosphatidate <=> Diphosphate + CDP-diacylglycerol (R01799, EC 2.7.7.41). Catalysed by phosphatidate cytidylyltransferase: cdsA (USA300HOU_1193).
  L-Arogenate <=> L-Phenylalanine. L-Arogenate <=> L-Phenylalanine + H2O + CO2 (R00691, EC 4.2.1.51). Catalysed by prephenate dehydratase: pheA.
  L-Glutamate 5-semialdehyde <=> L-Glutamate. L-Glutamate 5-semialdehyde + NADP+ + H2O <=> L-Glutamate + NADPH + H+ (R13148, EC 1.2.1.88). Catalysed by 1-pyrroline-5-carboxylate dehydrogenase: USA300HOU_2549.
  Nitrate <=> Nitrite. Nitrate + Hydroquinone <=> Nitrite + Quinone + H2O (R09497, EC 1.7.5.1). Catalysed by nitrate reductase / nitrite oxidoreductase, alpha subunit: narG; nitrate reductase / nitrite oxidoreductase, beta subunit: narH; nitrate reductase gamma subunit: narI.
  D-Glucose 1-phosphate <=> D-Glucose 6-phosphate (R08639, EC 5.4.2.2). Catalysed by phosphoglucomutase: USA300HOU_2482.
  Hexadecanoic acid <=> Palmitoyl-CoA. ATP + Hexadecanoic acid + CoA <=> AMP + Palmitoyl-CoA + Diphosphate (R01280, EC 6.2.1.3). Catalysed by long-chain-fatty-acid---CoA ligase: USA300HOU_0243.
  D-Ribose 5-phosphate + D-Glyceraldehyde 3-phosphate + L-Glutamine <=> Pyridoxal phosphate. D-Ribose 5-phosphate + D-Glyceraldehyde 3-phosphate + L-Glutamine <=> Pyridoxal phosphate + L-Glutamate + 3 H2O + Orthophosphate (R10089, EC 4.3.3.6). Catalysed by pyridoxal 5'-phosphate synthase pdxS subunit: USA300HOU_0511; pyridoxal 5'-phosphate synthase pdxT subunit: USA300HOU_0512.
  2-Oxoadipate <=> Glutaryl-CoA. 2-Oxoadipate + CoA + NAD+ <=> Glutaryl-CoA + CO2 + NADH + H+ (R01933, EC 1.2.1.-). Catalysed by dihydrolipoyl dehydrogenase: pdhD, lpdA; 2-oxoglutarate dehydrogenase E2 component (dihydrolipoamide succinyltransferase): odhB.
  Malonyl-[acyl-carrier protein] + Hexadecanoyl-[acp] <=> 3-Oxostearoyl-[acp]. Hexadecanoyl-[acp] + Malonyl-[acyl-carrier protein] <=> 3-Oxostearoyl-[acp] + Acyl-carrier protein + CO2 (R07762, EC 2.3.1.179). Catalysed by 3-oxoacyl-[acyl-carrier-protein] synthase II: fabH2.
  3-Oxostearoyl-[acp] <=> (3R)-3-Hydroxyoctadecanoyl-[acyl-carrier protein]. 3-Oxostearoyl-[acp] + NADPH + H+ <=> (3R)-3-Hydroxyoctadecanoyl-[acyl-carrier protein] + NADP+ (R07763, EC 1.1.1.100). Catalysed by 3-oxoacyl-[acyl-carrier protein] reductase: fabG, USA300HOU_1212.
  (3R)-3-Hydroxyoctadecanoyl-[acyl-carrier protein] <=> (2E)-Octadecenoyl-[acp]. (3R)-3-Hydroxyoctadecanoyl-[acyl-carrier protein] <=> (2E)-Octadecenoyl-[acp] + H2O (R07764, EC 2.3.1.-, 4.2.1.-). Catalysed by 3-hydroxyacyl-[acyl-carrier-protein] dehydratase: fabZ.
  (2E)-Octadecenoyl-[acp] <=> Octadecanoyl-[acyl-carrier protein]. (2E)-Octadecenoyl-[acp] + NADH + H+ <=> Octadecanoyl-[acyl-carrier protein] + NAD+ (R07765, EC 1.3.1.9). Catalysed by enoyl-[acyl-carrier protein] reductase I: fabI.
  Octanoic acid <=> [Lipoyl-carrier protein E2]-N6-octanoyl-L-lysine. ATP + Octanoic acid + Lipoyl-carrier protein E2 <=> [Lipoyl-carrier protein E2]-N6-octanoyl-L-lysine + AMP + Diphosphate (R12429, EC 6.3.1.20). Catalysed by lipoate---protein ligase: lplA1 (USA300HOU_0348).
  Retinol <=> Retinal. Retinol + NAD+ <=> Retinal + NADH + H+ (R02124, EC 1.1.1.1). Catalysed by alcohol dehydrogenase, propanol-preferring: adh (USA300HOU_0610).
  CoA <=> Acyl-carrier protein. CoA + Apo-[acyl-carrier protein] <=> Adenosine 3',5'-bisphosphate + Acyl-carrier protein (R01625, EC 2.7.8.7). Catalysed by holo-[acyl-carrier protein] synthase: acpS (USA300HOU_2066).
  3-Oxopropanoate <=> beta-Alanine. beta-Alanine + 2-Oxoglutarate <=> 3-Oxopropanoate + L-Glutamate (R00908, EC 2.6.1.19). Catalysed by 4-aminobutyrate aminotransferase: USA300HOU_2596.
  Propanoyl-CoA <=> Propanoyl phosphate. Propanoyl-CoA + Orthophosphate <=> Propanoyl phosphate + CoA (R00921, EC 2.3.1.8). Catalysed by phosphate acetyltransferase: pta.
  Propanoyl-CoA <=> 2-Methylacetoacetyl-CoA. Propanoyl-CoA + Acetyl-CoA <=> CoA + 2-Methylacetoacetyl-CoA (R00927, EC 2.3.1.16). Catalysed by acetyl-CoA acyltransferase: USA300HOU_0240.
  Propanoyl-CoA <=> Enzyme N6-(S-propyldihydrolipoyl)lysine. Propanoyl-CoA + Enzyme N6-(dihydrolipoyl)lysine <=> CoA + Enzyme N6-(S-propyldihydrolipoyl)lysine (R10998, EC 2.3.1.168). Catalysed by 2-oxoisovalerate dehydrogenase E2 component (dihydrolipoyl transacylase): bmfBB.
  L-Glutamate <=> L-Glutamine. L-Glutamine + H2O <=> L-Glutamate + Ammonia (R00256, EC 3.5.1.2, 6.3.5.5). Catalysed by carbamoyl-phosphate synthase large subunit: carB; carbamoyl-phosphate synthase small subunit: carA; phosphoribosylformylglycinamidine synthase subunit PurQ / glutaminase: purQ.
  2-Oxoglutaramate <=> 2-Oxoglutarate. 2-Oxoglutaramate + H2O <=> 2-Oxoglutarate + Ammonia (R00269, EC 3.5.1.3). Catalysed by omega-amidase: USA300HOU_2029.
  L-Glutamate <=> D-Glutamate (R00260, EC 5.1.1.3). Catalysed by glutamate racemase: murI (USA300HOU_1086).
  2-Oxoglutarate <=> L-Glutamate. 2 L-Glutamate + NADP+ <=> L-Glutamine + 2-Oxoglutarate + NADPH + H+ (R00114, EC 1.4.1.13). Catalysed by glutamate synthase (NADPH) large chain: gltB1; glutamate synthase (NADPH) small chain: gltD.
  L-Glutamate <=> (S)-1-Pyrroline-5-carboxylate. (S)-1-Pyrroline-5-carboxylate + NAD+ + 2 H2O <=> L-Glutamate + NADH + H+ (R00707, EC 1.2.1.88). Catalysed by 1-pyrroline-5-carboxylate dehydrogenase: USA300HOU_2549.
  2-Oxoglutarate <=> L-Glutamate. L-Glutamate + NAD+ + H2O <=> 2-Oxoglutarate + Ammonia + NADH + H+ (R00243, EC 1.4.1.2). Catalysed by glutamate dehydrogenase: gudB (USA300HOU_0917).
  L-erythro-4-Hydroxyglutamate <=> L-1-Pyrroline-3-hydroxy-5-carboxylate. L-1-Pyrroline-3-hydroxy-5-carboxylate + NAD+ + 2 H2O <=> L-erythro-4-Hydroxyglutamate + NADH + H+ (R04444, EC 1.2.1.88). Catalysed by 1-pyrroline-5-carboxylate dehydrogenase: USA300HOU_2549.
  L-erythro-4-Hydroxyglutamate <=> L-1-Pyrroline-3-hydroxy-5-carboxylate. L-1-Pyrroline-3-hydroxy-5-carboxylate + NADP+ + 2 H2O <=> L-erythro-4-Hydroxyglutamate + NADPH + H+ (R04445, EC 1.2.1.88). Catalysed by 1-pyrroline-5-carboxylate dehydrogenase: USA300HOU_2549.
  L-erythro-4-Hydroxyglutamate <=> L-4-Hydroxyglutamate semialdehyde. L-erythro-4-Hydroxyglutamate + NADH + H+ <=> L-4-Hydroxyglutamate semialdehyde + NAD+ + H2O (R05051, EC 1.2.1.88). Catalysed by 1-pyrroline-5-carboxylate dehydrogenase: USA300HOU_2549.
  (4R)-4-Hydroxy-2-oxoglutarate <=> L-erythro-4-Hydroxyglutamate. D-Aspartate + (4R)-4-Hydroxy-2-oxoglutarate <=> Oxaloacetate + L-erythro-4-Hydroxyglutamate (R05053, EC 2.6.1.21). Catalysed by D-alanine transaminase: daaA (USA300HOU_1741).
  Pyridoxine <=> Pyridoxine phosphate. ATP + Pyridoxine <=> ADP + Pyridoxine phosphate (R01909, EC 2.7.1.35). Catalysed by pyridoxine kinase: thiD (USA300HOU_0573).
  Glycine <=> L-2-Amino-3-oxobutanoic acid. Acetyl-CoA + Glycine <=> CoA + L-2-Amino-3-oxobutanoic acid (R00371, EC 2.3.1.29). Catalysed by glycine C-acetyltransferase: kbl (USA300HOU_0543).
  Glycine <=> L-Threonine. L-Threonine <=> Glycine + Acetaldehyde (R00751, EC 4.1.2.48). Catalysed by threonine aldolase: USA300HOU_1260.
  Ammonia <=> Carbamoyl phosphate. ATP + Ammonia + HCO3- <=> ADP + Carbamoyl phosphate + H2O (R00150, EC 2.7.2.2). Catalysed by carbamate kinase: arcC1 (USA300HOU_0066), arcC2 (USA300HOU_1107), arcC3 (USA300HOU_2632).
  Acetate <=> Acetyl adenylate. ATP + Acetate <=> Diphosphate + Acetyl adenylate (R00316, EC 6.2.1.1). Catalysed by acetyl-CoA synthetase: acsA1, acsA2.
  Acetyl adenylate <=> Acetyl-CoA. Acetyl adenylate + CoA <=> AMP + Acetyl-CoA (R00236, EC 6.2.1.1). Catalysed by acetyl-CoA synthetase: acsA1, acsA2.
  Acetaldehyde <=> Acetate. Acetaldehyde + NAD+ + H2O <=> Acetate + NADH + H+ (R00710, EC 1.2.1.3). Catalysed by aldehyde dehydrogenase (NAD+): aldH2, aldA.
  (S)-Lactate <=> Lactoyl-CoA. Lactoyl-CoA + Propanoate <=> (S)-Lactate + Propanoyl-CoA (R01449, EC 2.8.3.1). Catalysed by propionate CoA-transferase: USA300HOU_0244.
  (R)-Lactate <=> Methylglyoxal. (R)-Lactate <=> Methylglyoxal + H2O (R09796, EC 4.2.1.130). Catalysed by D-lactate dehydratase / protein deglycase: USA300HOU_0544.
  Pyruvate <=> Acetyl phosphate. Pyruvate + Orthophosphate + Oxygen <=> Acetyl phosphate + Hydrogen peroxide + CO2 (R00207, EC 1.2.3.3). Catalysed by pyruvate oxidase: ilvB2 (USA300HOU_2531).
  Pyruvate <=> Acetyl-CoA. Acetyl-CoA + Formate <=> CoA + Pyruvate (R00212, EC 2.3.1.54). Catalysed by formate C-acetyltransferase: pfl (USA300HOU_0233).
  Pyruvate <=> (S)-Lactate. (S)-Lactate + NAD+ <=> Pyruvate + NADH + H+ (R00703, EC 1.1.1.27). Catalysed by L-lactate dehydrogenase: ldh (USA300HOU_0251).
  Pyruvate <=> (R)-Lactate. (R)-Lactate + NAD+ <=> Pyruvate + NADH + H+ (R00704, EC 1.1.1.28). Catalysed by D-lactate dehydrogenase: ddh (USA300HOU_2513), USA300HOU_2554.
  Pyruvate <=> L-Cysteine. L-Cysteine + H2O <=> Hydrogen sulfide + Pyruvate + Ammonia (R00782, EC 4.4.1.13). Catalysed by cysteine-S-conjugate beta-lyase: USA300HOU_0379.
  L-Cystine <=> Thiocysteine. L-Cystine + H2O <=> Pyruvate + Ammonia + Thiocysteine (R02408, EC 4.4.1.13). Catalysed by cysteine-S-conjugate beta-lyase: USA300HOU_0379.
  Pyruvate <=> D-Alanine. D-Alanine + 2-Oxoglutarate <=> Pyruvate + D-Glutamate (R01148, EC 2.6.1.21). Catalysed by D-alanine transaminase: daaA.
  D-Alanine <=> D-Alanyl-D-alanine. ATP + 2 D-Alanine <=> ADP + Orthophosphate + D-Alanyl-D-alanine (R01150, EC 6.3.2.4). Catalysed by D-alanine-D-alanine ligase: ddlA (USA300HOU_2078).
  D-Alanine <=> O-D-Alanyl-poly(ribitol phosphate). ATP + D-Alanine + Poly(ribitol phosphate) <=> AMP + Diphosphate + O-D-Alanyl-poly(ribitol phosphate) (R02718, EC 6.1.1.13). Catalysed by D-alanine--poly(phosphoribitol) ligase subunit 1: dltA (USA300HOU_0893); D-alanine--poly(phosphoribitol) ligase subunit 2: dltC (USA300HOU_0895).
  Pyruvate <=> D-Alanine. D-Amino acid + Pyruvate <=> 2-Oxo acid + D-Alanine (R01344, EC 2.6.1.21). Catalysed by D-alanine transaminase: daaA.
  L-Cysteine + [Enzyme]-cysteine <=> [Enzyme]-S-sulfanylcysteine. [Enzyme]-cysteine + L-Cysteine <=> [Enzyme]-S-sulfanylcysteine + L-Alanine (R07460, EC 2.8.1.7). Catalysed by cysteine desulfurase: csd1 (USA300HOU_1622), csd2 (USA300HOU_1703).
  Phosphoenolpyruvate <=> Pyruvate. Nucleoside triphosphate + Pyruvate <=> NDP + Phosphoenolpyruvate (R02320, EC 2.7.1.40). Catalysed by pyruvate kinase: pykA.
  Glyoxylate <=> Glycolate. Glycolate + NAD+ <=> Glyoxylate + NADH + H+ (R00717, EC 1.1.1.26). Catalysed by glyoxylate reductase: USA300HOU_0890.
  2-Oxoglutarate <=> Succinyl-CoA. 2-Oxoglutarate + CoA + NAD+ <=> Succinyl-CoA + CO2 + NADH + H+ (R08549, EC 1.2.1.105). Catalysed by 2-oxoglutarate dehydrogenase E1 component: sucA; dihydrolipoyl dehydrogenase: pdhD, lpdA; 2-oxoglutarate dehydrogenase E2 component (dihydrolipoamide succinyltransferase): odhB.
  D-Glutamate <=> D-Glutamine. D-Glutamine + H2O <=> D-Glutamate + Ammonia (R01579, EC 3.5.1.2). Catalysed by phosphoribosylformylglycinamidine synthase subunit PurQ / glutaminase: purQ.
  2-Hydroxy-6-oxoocta-2,4,7-trienoate <=> 3-Vinylcatechol. 3-Vinylcatechol + Oxygen <=> 2-Hydroxy-6-oxoocta-2,4,7-trienoate (R05404, EC 1.13.11.2). Catalysed by catechol 2,3-dioxygenase: USA300HOU_1131, USA300HOU_2511.
  (S)-Methylmalonate semialdehyde <=> Methylmalonate. (S)-Methylmalonate semialdehyde + NAD+ + H2O <=> Methylmalonate + NADH + H+ (R03869, EC 1.2.1.3). Catalysed by aldehyde dehydrogenase (NAD+): aldH2, aldA.
  2-Methylpropanoyl-CoA <=> [Dihydrolipoyllysine-residue (2-methylpropanoyl)transferase] S-(2-methylpropanoyl)dihydrolipoyllysine. 2-Methylpropanoyl-CoA + Enzyme N6-(dihydrolipoyl)lysine <=> CoA + [Dihydrolipoyllysine-residue (2-methylpropanoyl)transferase] S-(2-methylpropanoyl)dihydrolipoyllysine (R02662, EC 2.3.1.168). Catalysed by 2-oxoisovalerate dehydrogenase E2 component (dihydrolipoyl transacylase): bmfBB.
